Inositol phosphate metabolism in Salmonella enterica subsp enterica serovar Enteritidis str CDC 2010K 1729
Subsystem of AGORA2 Salmonella enterica subsp enterica serovar Enteritidis str CDC 2010K 1729, a genome-scale metabolic model of Salmonella enterica subsp enterica serovar Enteritidis str CDC 2010K 1729, version 2.01. It holds 3 reactions and 1 gene.

reaction | equation | compartment | EC | gene rule | PMID
MI1PP: Myo-Inositol 1-Phosphatase | H2O + 1D-myo-inositol 1-phosphate(2-) → myo-inositol + phosphate | cytosol | 3.1.3.25 | SEEE1729_RS26830 | -
MI3PP: Myo-Inositol 3-Phosphatase | H2O + 1D-myo-inositol 3-phosphate(2-) → myo-inositol + phosphate | cytosol | 3.1.3.25 | SEEE1729_RS26830 | -
MI4PP: Myo-Inositol 4-Phosphatase | H2O + 1D-myo-inositol 4-phosphate(2-) → myo-inositol + phosphate | cytosol | 3.1.3.25 | SEEE1729_RS26830 | -